AGORA2 Bacillus cereus MC67: Geraniol degradation
Organism: Bacillus cereus MC67
3 reactions and 9 genes.

1. geranyl-diphosphate diphosphate-lyase [(3R)-linalool-forming]
   Geranyl diphosphate + H2O ⇌ (3R)-Linalool + Diphosphate  (cytosol)
   Genes: II3_RS03855 or WP_000684753.1

2. geranial:NAD+ oxidoreductase
   H2O + NAD+ + trans-Citral ⇌ Geranic acid + 2 H+ + NADH  (cytosol)
   Genes: II3_RS19245 or II3_RS00160 or WP_002014577.1 or WP_002157851.1

3. 3-hydroxy-5-methylhex-4-enoyl-CoA:NAD+ oxidoreductase
   3-Hydroxy-5-methylhex-4-enoyl-CoA + NAD+ ⇌ 5-Methyl-3-oxo-4-hexenoyl-CoA + H+ + NADH  (cytosol)
   Genes: II3_RS22570 or II3_RS13185 or WP_002159981.1

Genes: II3_RS03855, WP_000684753.1, II3_RS19245, II3_RS00160, WP_002014577.1, WP_002157851.1, II3_RS22570, II3_RS13185, WP_002159981.1